AGORA2 Lactobacillus iners LEAF 2053A b: Pentose phosphate pathway
Organism: Lactobacillus iners LEAF 2053A b
14 reactions and 22 genes.
Reactions are grouped by the subsystem they have in other AGORA2 strains.

1. Deoxyribokinase (DRBK), EC 2.7.1.15
   ATP + 2-deoxy-D-ribose => 2-deoxy-D-ribose 5-phosphate(2-) + ADP + H+  (cytoplasm)
   Genes: WP_006733329.1 or HMPREF9216_RS00505

2. beta-D-Glucose-6-phosphateNADP+ 1-oxoreductase (G6PBDH), EC 1.1.1.49
   beta-D-glucose 6-phosphate + NADP+ <=> 6-phospho-D-glucono-1,5-lactone + H+ + NADPH  (cytoplasm)
   Genes: 879301.3.690_46.peg

3. 6-Phosphogluconolactonase (PGL), EC 3.1.1.31
   6-phospho-D-glucono-1,5-lactone + H2O => 6-Phospho-D-gluconate + H+  (cytoplasm)
   Genes: 879301.3.246_32.peg

4. Phosphogluconate Dehydrogenase (GND), EC 1.1.1.351, 1.1.1.44
   6-Phospho-D-gluconate + NADP+ => CO2 + NADPH + D-ribulose 5-phosphate(2-)  (cytoplasm)
   Genes: 879301.3.498_18.peg

5. Ribulose 5-Phosphate 3-Epimerase (RPE), EC 5.1.3.1
   D-ribulose 5-phosphate(2-) <=> D-xylulose 5-phosphate(2-)  (cytoplasm)
   Genes: WP_006734612.1 or HMPREF9216_RS00590

6. D-Xylulose 5-phosphate D-glyceraldehyde-3-phosphate-lyase (XU5PG3PL), EC 4.1.2.22
   phosphate + D-xylulose 5-phosphate(2-) => Acetyl phosphate + Glyceraldehyde 3-phosphate + H2O  (cytoplasm)
   Genes: HMPREF9216_RS00485 or WP_006734601.1

7. Ribose-5-Phosphate Isomerase (RPI), EC 5.3.1.6
   alpha-D-Ribose 5-phosphate <=> D-ribulose 5-phosphate(2-)  (cytoplasm)
   Genes: HMPREF9216_RS00500 or rpiA [WP_006729151.1]

8. glucose 6-phosphate dehydrogenase (G6PDH2)
   D-Glucose 6-phosphate + NADP+ => 6-phospho-D-glucono-1,5-lactone + H+ + NADPH  (cytoplasm)
   Genes: 879301.3.690_46.peg

9. ATP:Sedoheptulose 1-Phosphotransferase (HMR_9800), EC 2.7.1.3
   Sedoheptulose + ATP <=> Sedoheptulose 1-phosphate + ADP + H+  (cytoplasm)
   Genes: HMPREF9216_RS04030

10. ATPSedoheptulose 7-phosphate 1-phosphotransferase (PFK_3), EC 2.7.1.11
   ATP + Sedoheptulose 7-phosphate => ADP + H+ + Sedoheptulose 1,7-bisphosphate  (cytoplasm)
   Genes: HMPREF9216_RS04865 or HMPREF9216_RS02565 or HMPREF9216_RS02560

11. Sedoheptulose 1,7-bisphosphate D-glyceraldehyde-3-phosphate-lyase (FBA3), EC 4.1.2.13
   Sedoheptulose 1,7-bisphosphate <=> Dihydroxyacetone phosphate + D-Erythrose 4-phosphate  (cytoplasm)
   Genes: HMPREF9216_RS02765

12. Phosphopentomutase (PPM), EC 5.4.2.-, 5.4.2.2, 5.4.2.7
   alpha-D-Ribose 1-phosphate <=> alpha-D-Ribose 5-phosphate  (cytoplasm)
   Genes: HMPREF9216_RS04270 or WP_006731545.1

13. Phosphoribosylpyrophosphate Synthetase (PRPPS), EC 2.7.6.1
   ATP + alpha-D-Ribose 5-phosphate <=> AMP + H+ + 5-Phospho-alpha-D-ribose 1-diphosphate  (cytoplasm)
   Genes: HMPREF9216_RS02170 or G6Z82_RS05925 [WP_006730486.1] or HMPREF9216_RS01865 or G6Z82_RS06275 [WP_006729342.1]

14. Ribokinase (RBK), EC 2.7.1.15
   ATP + D-ribose => ADP + H+ + alpha-D-Ribose 5-phosphate  (cytoplasm)
   Genes: HMPREF9216_RS00505 or WP_006733329.1

Genes: WP_006733329.1, HMPREF9216_RS00505, HMPREF9216_RS02765, 879301.3.690_46.peg, 879301.3.498_18.peg, HMPREF9216_RS04030, HMPREF9216_RS04865, HMPREF9216_RS02565, HMPREF9216_RS02560, 879301.3.246_32.peg, HMPREF9216_RS04270, WP_006731545.1, HMPREF9216_RS02170, G6Z82_RS05925, HMPREF9216_RS01865, G6Z82_RS06275, WP_006734612.1, HMPREF9216_RS00590, HMPREF9216_RS00500, rpiA, HMPREF9216_RS00485, WP_006734601.1